One subsystem of Path2Models BMID000000141303, a genome-scale metabolic model of Mycobacterium intracellulare MOTT-02: 1 reaction and 3 genes.
The model assigns no subsystems; reactions are grouped by the KEGG pathway of their KEGG reaction, so a group may be only a fragment of its pathway. Arrows are two-way because the pipeline did not curate directions.

reaction | equation | compartment | EC | gene rule | PMID
Acetyl-CoA:carbon-dioxide ligase (ADP-forming) | H(+) + malonyl-CoA(5-) + ADP + phosphate <=> acetyl-CoA(4-) + ATP + bicarbonate | intracellular | 6.4.1.2 | OCO_08960 or OCO_17400 or OCO_41220 | -

Subsystem: Aflatoxin biosynthesis